Degradation of flavonoids - Arthrobacter alpinus R3.8
KEGG pathway aaq00946
Organism: Arthrobacter alpinus R3.8 (Prokaryotes > Bacteria > Actinomycetota > Arthrobacter)
Projected from a reference pathway through KEGG orthologs, so not all of it need apply to this organism.
Class: Metabolism > Biosynthesis of other secondary metabolites

Flavonoids are polyphenolic compounds with the C6-C3-C6 skeleton structure. Natural flavonoids, including their O-glycoside and C-glycoside forms, are synthesized as plant secondary metabolites and thus ubiquitously found in foods of plant origin. Because of the potential health benefits of dietary flavonoids, there has been much interest in characterizing the involvement of gut microbiome and identifying key metabolites and their interactions. For example, equol metabolized from soy products is known to have estrogenic activity.

## Reactions
Daidzin => Daidzein. Daidzin + H2O <=> Daidzein + beta-D-Glucose (R13051, EC 3.2.1.21). Catalysed by beta-glucosidase: AOC05_00860; beta-glucosidase: AOC05_10250.
Genistin => Genistein. Genistin + H2O <=> Genistein + beta-D-Glucose (R13052, EC 3.2.1.21). Catalysed by beta-glucosidase: AOC05_00860; beta-glucosidase: AOC05_10250.
Isoquercitrin => Quercetin. Isoquercitrin + H2O <=> Quercetin + beta-D-Glucose (R13065, EC 3.2.1.21). Catalysed by beta-glucosidase: AOC05_00860; beta-glucosidase: AOC05_10250.
Naringenin 7-O-beta-D-glucoside => Naringenin. Naringenin 7-O-beta-D-glucoside + H2O <=> Naringenin + beta-D-Glucose (R13081, EC 3.2.1.21). Catalysed by beta-glucosidase: AOC05_00860; beta-glucosidase: AOC05_10250.
